Integrated stress response (ISR) signaling pathway - Pantoea sp. PSNIH2
KEGG pathway panp04156
Organism: Pantoea sp. PSNIH2 (Prokaryotes > Bacteria > Enterobacteria > Pantoea)
The steps and any description are KEGG's general ones. This genome's genes are matched to them by orthology.
Class: Cellular Processes > Cell growth and death

## Genes
* PSNIH2_12530: heat shock protein 90 [K04079]
* PSNIH2_01130: tRNA-Met [K14230]
* PSNIH2_02210: tRNA-Met [K14230]
* PSNIH2_02215: tRNA-Met [K14230]
* PSNIH2_12170: tRNA-Met [K14230]
* PSNIH2_12190: tRNA-Met [K14230]
* PSNIH2_15845: tRNA-Met [K14230]
* dnaK (PSNIH2_14715): molecular chaperone DnaK [K04043]
* groEL (PSNIH2_00380): molecular chaperone GroEL [K04077; EC 5.6.1.7]
* PSNIH2_09155: transporter [K07232; EC 4.3.2.7]
